Ether lipid metabolism in [Clostridium] sp. CAG:768 (metagenomic species pangenome msp_0909)
Subsystem of Gut microbiome atlas model msp_0909, a genome-scale metabolic model of [Clostridium] sp. CAG:768 (metagenomic species pangenome msp_0909). It holds 3 reactions.
The model file names no subsystems; reactions are grouped by the subsystem or pathway that their identifiers have in BiGG, VMH, KEGG or MetaCyc, so a group may be only a fragment of its pathway.

1. rxn06663, EC 1.1.1.101
   NADPH + H+ + O-Alkylglycerone phosphate -> NADP + 1-Alkyl-sn-glycero-3-phosphate  (cytosol)

2. Acetyl-CoA:1-alkyl-sn-glycero-3-phosphate 2-O-acetyltransferase, EC 2.3.1.51
   Acyl-CoA + 1-Alkyl-sn-glycero-3-phosphate -> CoA + 2-Acyl-1-alkyl-sn-glycero-3-phosphate  (cytosol)

3. rxn07262, EC 3.1.4.4
   H2O + H+ + Plasmenylethanolamine -> Aminoethanol + 2-Acyl-1-(1-alkenyl)-sn-glycero-3-phosphate  (cytosol)